1349.244 (emmamglass/PATHGENN), a genome-scale metabolic model of Streptococcus uberis: subsystems with one or two reactions
The model file names no subsystems; reactions are grouped by the subsystem or pathway that their identifiers have in BiGG, VMH, KEGG or MetaCyc, so a group may be only a fragment of its pathway.
Identifiers like fnu:FN1094 are KEGG genes, often of other species, which seem to stand in for this genome's matching genes.

N-Glycan biosynthesis
- GDP-mannose + Dolichyl phosphate + H+ <-> Dolichyl phosphate D-mannose + GDP in the cytosol. GDPmannose:dolichyl-phosphate O-beta-D-mannosyltransferase (EC 2.4.1.83), encoded by fnu:FN1094 or mag:amb1082.

Tryptophan metabolism
- Indole-3-acetamide + H2O -> Indoleacetate + NH3 in the cytosol. Indole Acetamide Hydrolase (EC 3.5.1.4), encoded by lagg:B0E33_10030 or sub:SUB1353 or vei:Veis_0353 or sub:SUB1020 or fbt:D770_25305.
- 2 3-Hydroxyanthranilate + 4 O2 -> 2 O2- + Cinnavalininate + 2 H2O2 + 2 H+ in the cytosol. Hydorogen-peroxide:hydrogen-peroxide oxidoreductase (EC 1.11.1.21, 1.11.1.6), encoded by rsa:RSal33209_0845.

Lysine degradation
- 5-Oxopentanoate + H2O + NAD <-> Glutarate + NADH + 2 H+ in the cytosol. glutarate-semialdehyde:NAD+ oxidoreductase (EC 1.2.1.20), encoded by sub:SUB1058.
- Acetoacetate + Butyryl-CoA <-> Butyrate + Acetoacetyl-CoA in the cytosol. Butanoyl-CoA:acetoacetate CoA-transferase (EC 2.8.3.9), encoded by sub:SUB1396 or sub:SUB1395.

pyruvate fermentation to acetate and lactate I
- Pyruvate + NAD + CoA <-> NADH + CO2 + Acetyl-CoA in the cytosol. Pyruvate Dehydrogenase (EC 1.2.1.-, 1.2.1.M10, 1.2.4.1), encoded by nou:Natoc_0874 or sub:SUB1102 or sub:SUB1103 or sub:SUB1100 or sub:SUB1101.

Ascorbate and aldarate metabolism
- L-Ascorbate + Protein N-pros-phosphohistidine <-> L-Ascorbate 6-phosphate + Protein histidine in the cytosol. rxn07486 (EC 2.7.1.69), encoded by sub:SUB1725 or vpn:A21D_03954 or bcir:C2I06_15950 or sub:SUB1727 or sub:SUB1726 or blh:BaLi_c05120 or sub:SUB1761 or sub:SUB1759 or sub:SUB1760.
- L-Ascorbate 6-phosphate + H2O <-> 3-keto-L-gulonate-6-phosphate in the cytosol. L-ascorbate 6-phosphate lactonase (EC 3.1.1.-), encoded by hta:BVU17_01420 or sub:SUB1720.

trehalose degradation I (low osmolarity)
- H2O + Trehalose 6-phosphate <-> beta-D-Glucose + beta-D-Glucose 6-phosphate in the cytosol. R06113 (EC 3.2.1.122, 3.2.1.93), encoded by sub:SUB1762.

Glycosphingolipid biosynthesis - ganglio series
- GM2 + H2O <-> GM3 + N-Acetyl-beta-D-galactosamine in the cytosol. N-Acetyl-D-galactosaminyl-(N-acetylneuraminyl)-D-galactosyl-D- glucosylceramide N-acetylhexosaminohydrolase (EC 3.2.1.52), encoded by fbe:FF125_09250 or sor:SOR_0054.

citrate lyase activation
- Dephospho-CoA + ATP <-> 2'-(5''-triphosphoribosyl)-3'-dephospho-CoA + Adenine in the cytosol. Atp:3'-Dephospho-Coa 5-Triphosphoribosyltransferase (EC 2.4.2.52, 2.7.8.25), encoded by siq:DQ08_01765 or aeu:ACEE_04550 or auh:AWM75_07060.

molybdenum cofactor biosynthesis
- Molybdate + 5'-O-{[({[(5aR,8R,9aR)-2-amino-4-oxo-6-sulfanyl-7-sulfido-3,5,5a,8,9a,10-hexahydro-4H-pyrano[3,2-g]pteridin-8-yl]methoxy}phosphinato)oxy]phosphinato}adenosine + H+ <-> Mo-molybdopterin + H2O + AMP in the cytosol. Adenylyl-Molybdopterin:Molybdate Molybdate Transferase (Amp-Forming) (EC 2.10.1.1), encoded by iva:Isova_2221 or aai:AARI_04680.

Citrate cycle (TCA cycle)
- Q + Succinate <-> Fumarate + QH2 in the cytosol. Complex_II (EC 1.3.5.1), encoded by bcir:C2I06_14410 or aoe:Clos_2307 or brb:EH207_08070 or rox:BV494_22190 or lpd:AYR62_15150 or crn:CAR_c23730.
- ATP + Pyruvate + H2CO3 -> ADP + Phosphate + Oxaloacetate + H+ in the cytosol. Pyruvic Carboxylase (EC 6.4.1.1), encoded by emt:CPZ25_016565.

Aminoacyl-tRNA biosynthesis
- L-Glutamine + Glu-tRNA(Gln) + H2O + ATP <-> Gln-tRNA(Gln) + ADP + Phosphate + L-Glutamate + H+ in the cytosol. Glu-Trna(Gln):L-Glutamine Amido-Ligase(Adp-Forming) (EC 6.3.5.7), encoded by sub:SUB1518 or sub:SUB1516 or sub:SUB1517.
- Asn-tRNA(Asn) + ADP + Phosphate + L-Glutamate + 2 H+ <-> Asp-tRNA(Asn) + H2O + ATP + L-Glutamine in the cytosol. Asp-tRNA(Asn):L-glutamine amido-ligase (ADP-forming) (EC 6.3.5.6), encoded by sub:SUB1518 or sub:SUB1516 or sub:SUB1517.

Biosynthesis of ansamycins
- Aminofructose 6-phosphate + ribose-5-phosphate <-> Iminoerythrose 4-phosphate + Sedoheptulose7-phosphate in the cytosol. 1-deoxy-1-imino-D-erythrose 4-phosphate synthase (EC 2.2.1.1), encoded by sub:SUB0291 or apv:Apar_0129 or sub:SUB1757 or sub:SUB1758.

Carbon fixation in photosynthetic organisms
- D-fructose-6-phosphate + Glyceraldehyde3-phosphate <-> D-Xylulose5-phosphate + D-Erythrose4-phosphate in the cytosol. Transketolase, Putative (EC 2.2.1.1), encoded by sub:SUB0291 or apv:Apar_0129 or sub:SUB1757 or sub:SUB1758.
- Glycerone-phosphate + D-Erythrose4-phosphate <-> Sedoheptulose 1,7-bisphosphate in the cytosol. Sedoheptulose 1,7-Bisphosphate D-Glyceraldehyde-3-Phosphate-Lyase (EC 4.1.2.-, 4.1.2.13), encoded by sub:SUB0330 or siz:SI82_01175 or srat:FY406_07380.

Chloroalkane and chloroalkene degradation
- cis-3-Chloro-2-propene-1-ol + NAD <-> cis-3-Chloroallyl aldehyde + NADH + H+ in the cytosol. cis-3-Chloro-2-propene-1-ol:NAD+ oxidoreductase (EC 1.1.1.1), encoded by sub:SUB0101 or sub:SUB1076 or sub:SUB0063.

Naphthalene degradation
- (2-Naphthyl)methanol + NAD <-> 2-Naphthaldehyde + NADH + H+ in the cytosol. Alcohol:Nad+ Oxidoreductase (EC 1.1.1.1), encoded by sub:SUB0101 or sub:SUB1076 or sub:SUB0063.
- 1-Naphthalenemethanol + NAD <-> 1-Naphthaldehyde + NADH + H+ in the cytosol. 1-Hydroxymethylnaphthalene:Nad+ Oxidoreductase (EC 1.1.1.1), encoded by sub:SUB0101 or sub:SUB1076 or sub:SUB0063.

Tyrosine metabolism
- 3,4-Dihydroxymandelaldehyde + NADH + H+ <-> 3,4-Dihydroxyphenylethyleneglycol + NAD in the cytosol. 3,4-Dihydroxyphenylglycolaldehyde Reductase (EC 1.1.1.1), encoded by sub:SUB0101 or sub:SUB1076 or sub:SUB0063.
- 2 p-hydroxyphenylpyruvate + O2 -> 2 4-Hydroxyphenylacetate + 2 CO2 in the cytosol. 4-Hydroxyphenylpyruvate:oxygen oxidoreductase (decarboxylating) (EC 1.2.3.13), no gene assigned.

Retinol metabolism
- Retinol + NAD <-> Retinal + NADH + H+ in the cytosol. Retinol Dehydrogenase (EC 1.1.1.1, 1.1.1.105), encoded by sub:SUB0101 or sub:SUB1076.

superpathway of seleno-compound metabolism
- Selenide + O-Acetyl-L-serine <-> Selenocysteine + Acetate in the cytosol. O3-Acetyl-L-serine acetate-lyase (adding hydrogen sulfide) (EC 2.5.1.47), encoded by sub:SUB1379.

glycerol degradation V
- Phosphoenolpyruvate + Glycerone -> Pyruvate + Glycerone-phosphate in the cytosol. Phosphoenolpyruvate:glycerone phosphotransferase (EC 2.7.1.121), encoded by sub:SUB0543 or sub:SUB0544 or cai:Caci_1098 or sub:SUB0545 or parr:EOJ32_14045.

ribose phosphorylation
- Ribose <-> beta-D-Ribofuranose in the cytosol. D-Ribose Pyranase (EC 5.-.-.-, 5.4.99.-, 5.4.99.62), encoded by sub:SUB1310.

Biotin metabolism
- BIOT + ATP -> Biotinyl-5-AMP + PPi in the cytosol. Biotin:CoA ligase (AMP-forming) (EC 6.2.1.11, 6.3.4.10, 6.3.4.11), encoded by sub:SUB1213.
- Apo-[carboxylase] + Biotinyl-5-AMP <-> AMP + 2 H+ + Holo-[carboxylase] in the cytosol. Biotinyl-5'-AMP:apo-[carboxylase] ligase (AMP-forming) (EC 6.3.4.10, 6.3.4.11, 6.3.4.15), encoded by sub:SUB1213.

Chlorocyclohexane and chlorobenzene degradation
- 4-Chlorocatechol + O2 -> 5-Chloro-2-hydroxymuconic semialdehyde + H+ in the cytosol. rxn03706 (EC 1.13.11.2), encoded by emu:EMQU_2386 or sub:SUB1766.
- Chloroacetic acid + H2O <-> H+ + Cl- + Glycolate in the cytosol. Chloroacetic acid halidohydrolase (EC 3.8.1.2, 3.8.1.3), encoded by cml:BN424_726.

Ether lipid metabolism
- Plasmenylethanolamine + H2O <-> Aminoethanol + 2-Acyl-1-(1-alkenyl)-sn-glycero-3-phosphate + H+ in the cytosol. R07385 (EC 3.1.4.4), encoded by fsi:Flexsi_0525.

acetyl-CoA fermentation to butanoate II
- 3-Hydroxybutanoyl-CoA + NADP <-> Acetoacetyl-CoA + NADPH + H+ in the cytosol. (S)-3-Hydroxybutanoyl-CoA:NADP+ oxidoreductase (EC 1.1.1.157, 1.1.1.36), encoded by sub:SUB1806.

Biosynthesis of unsaturated fatty acids
- 3-Oxostearoyl-CoA + NADPH + H+ <-> 3-Hydroxystearoyl-CoA + NADP in the cytosol. rxn07573 (EC 1.1.1.-), encoded by baph:IX46_01815 or sub:SUB0465 or sub:SUB1496 or stan:STA3757_47050.

Sphingolipid metabolism
- Sulfatide + H2O <-> Cerebroside + Sulfate + H+ in the cytosol. Sulfatide sulfohydrolase (EC 3.1.6.1, 3.1.6.8), encoded by vir:X953_15095.

Steroid hormone biosynthesis
- Estrone 3-sulfate + H2O -> Estrone + Sulfate + H+ in the cytosol. Estrone 3-sulfate sulfohydrolase (EC 3.1.6.1, 3.1.6.2), encoded by vir:X953_15095.

superpathway of (Kdo)2-lipid A biosynthesis
- D-Ribulose5-phosphate <-> D-Arabinose5-phosphate in the cytosol. D-Arabinose-5-Phosphate Aldose-Ketose-Isomerase (EC 5.3.1.13), encoded by psai:C3B54_11159.

Synthesis and degradation of ketone bodies
- (R)-3-Hydroxybutanoate + NAD <-> NADH + H+ + Acetoacetate in the cytosol. 3-Hydroxybutanoate:Nad+ Oxidoreductase, Glyoxysome (EC 1.1.1.30), encoded by sub:SUB1397.
- H2O + Acetyl-CoA + Acetoacetyl-CoA -> CoA + H+ + HMG-CoA in the cytosol. Hydroxymethylglutaryl Coa Synthase, Mitochondrial (EC 2.3.3.10, 4.1.3.5), encoded by sub:SUB0770.

Lipoic acid metabolism
- (R)-Lipoic acid + ATP -> PPi + Lipoyl-AMP in the cytosol. ATP:lipoate adenylyltransferase (EC 2.7.7.63), encoded by sub:SUB1098.
- Lipoyl-AMP + Apoprotein <-> Protein N6-(lipoyl)lysine + AMP + 2 H+ in the cytosol. rxn07585 (EC 2.7.7.63), encoded by sub:SUB1098.

Taurine and hypotaurine metabolism
- ATP + Acetate <-> Acetylphosphate + ADP in the cytosol. Acetate Kinase (Ec:2.7.2.1) (EC 2.7.2.15), encoded by achr:C2U31_11105 or sub:SUB0126.
- Phosphate + Acetyl-CoA <-> CoA + Acetylphosphate in the cytosol. Acetyl-Coa:Phosphate Acetyltransferase (EC 2.3.1.8), encoded by sub:SUB0855 or aev:EI546_01285.

Butirosin and neomycin biosynthesis
- NAD + FMNH2 <-> NADH + FMN + H+ in the cytosol. FMNH2:NAD+ oxidoreductase (EC 1.5.1.-, 1.5.1.29, 1.5.1.39), encoded by lpw:LpgJCM5343_16810 or lde:LDBND_1905 or lpw:LpgJCM5343_16820.

Limonene and pinene degradation
- (4S,7R)-4-Isopropenyl-7-methyl-2-oxo-oxepanone + H2O -> (3S)-6-Hydroxy-3-isopropenyl-heptanoate + H+ in the cytosol. 4-isopropenyl-7-methyloxepan-2-one lactonohydrolase (EC 3.1.1.83), encoded by lmoi:VV02_16325 or lmoi:VV02_08280.

Caprolactam degradation
- 2-Oxepanone + H2O -> 6-Hydroxyhexanoate + H+ in the cytosol. epsilon-Caprolactone lactonohydrolase (EC 3.1.1.-, 3.1.1.17), encoded by lmoi:VV02_16325 or lmoi:VV02_08280.

beta-Alanine metabolism
- 3-Hydroxypropanoyl-CoA <-> Acrylyl-CoA + H2O in the cytosol. 3-Hydroxypropionyl-CoA hydro-lyase (EC 4.2.1.116, 4.2.1.17), encoded by dex:HWD60_13890.
- L-Alanine + 3-Oxopropanoate <-> beta-Alanine + Pyruvate in the cytosol. Beta-Alanine--Pyruvate Aminotransferase (EC 2.6.1.18), encoded by mhyd:GTQ55_12480.

unsaturated, even numbered fatty acid beta-oxidation
- 3-Hydroxybutanoyl-CoA <-> H2O + Crotonyl-CoA in the cytosol. Atech2 (EC 4.2.1.119, 4.2.1.17, 4.2.1.55), encoded by dex:HWD60_13890.

Carbon fixation pathways in prokaryotes
- NADP + Propionyl-CoA <-> NADPH + H+ + Acrylyl-CoA in the cytosol. Propanoyl-Coa:Nadp+ 2-Oxidoreductase, Nucleus (EC 1.3.1.-, 1.3.1.84), encoded by vmo:VMUT_1233.

enterobacterial common antigen biosynthesis
- UDP-N-acetylglucosamine + Undecaprenylphosphate <-> Undecaprenyl diphospho N-acetyl-glucosamine + UMP in the cytosol. Udp-N-Acetyl-D-Glucosamine:Undecaprenyl-Phosphate N-Acetyl-D-Glucosamine Phosphotransferase (EC 2.7.8.33), encoded by sub:SUB0341.

superpathway of cytosolic glycolysis (plants), pyruvate dehydrogenase and TCA cycle
- NAD + CoA + 2-Oxoglutarate <-> NADH + CO2 + Succinyl-CoA in the cytosol. 2-Oxoglutarate dehydrogenase complex (EC 1.2.1.M9, 1.2.4.2, 1.8.1.4), encoded by sub:SUB1100.

Phosphonate and phosphinate metabolism
- Demethylphosphinothricin + Acetyl-CoA <-> N-Adpt + CoA + H+ in the cytosol. acetyl-CoA:demethylphosphinothricin N-acetyltransferase (EC 2.3.1.-, 2.3.1.183), encoded by sxi:SXIM_43020.

Histidine metabolism
- imidazole acetol-phosphate + L-Glutamate <-> L-histidinol-phosphate + 2-Oxoglutarate in the cytosol. 5-Amino-2-oxopentanoate:2-oxoglutarate aminotransferase (EC 2.6.1.9), encoded by sub:SUB0639.

Flavone and flavonol biosynthesis
- Luteolin 7-O-[beta-D-glucuronosyl-(1->2)-beta-D-glucuronide]-4'-O-beta-D- glucuronide + H2O <-> Luteolin 7-O-beta-D-diglucuronide + beta-D-Glucuronic acid in the cytosol. beta-D-glucuronoside glucuronosohydrolase (EC 3.2.1.31), encoded by sub:SUB1206.

Penicillin and cephalosporin biosynthesis
- Cephalosporin C + H2O <-> Deacetylcephalosporin C + Acetate + H+ in the cytosol. Cephalosporin-C acetylhdrolase (EC 3.1.1.41), encoded by sub:SUB1651.

Ethylbenzene degradation
- Benzoyl acetyl-CoA + CoA <-> Benzoyl-CoA + Acetyl-CoA in the cytosol. R05506 (EC 2.3.1.-, 2.3.1.16), encoded by sik:K710_0704.

Cyanoamino acid metabolism
- H2O + (R)-Prunasin <-> Mandelonitrile + ALPHA-D-GLUCOSE in the cytosol. (R)-Prunasin beta-D-glucohydrolase (EC 3.2.1.118), encoded by now:GBF35_11770.
- (R)-Prunasin + ALPHA-D-GLUCOSE <-> (R)-Amygdalin + H2O in the cytosol. amygdalin beta-glucosidase (EC 3.2.1.117), encoded by now:GBF35_11770.

Phenylpropanoid biosynthesis
- beta-D-Glucosyl-2-coumarinate + H2O <-> 2-Coumarinate + beta-D-Glucose in the cytosol. Beta-D-Glucosyl-2-Coumarinate Glucohydrolase (EC 3.2.1.21), encoded by now:GBF35_11770.
- 5-Hydroxyferuloyl-CoA + S-Adenosyl-L-methionine <-> Sinapoyl-CoA + S-Adenosyl-homocysteine + H+ in the cytosol. S-Adenosyl-L-Methionine:Caffeoyl-Coa 3-O-Methyltransferase (EC 2.1.1.104), encoded by cbae:COR50_09245.

cyanate degradation
- H+ + H2CO3 <-> H2O + CO2 in the cytosol. Carbonic acid hydro-lyase (EC 4.2.1.1), encoded by sub:SUB1681.

nitrate reduction V (assimilatory)
- 4 H+ + Nitrite + 3 NADH-P-OR-NOP <-> 2 H2O + NH3 + 3 NAD(P)+ in the cytosol. Nitrite reductase (NAD(P)H) (EC 1.7.1.4), no gene assigned.

rubber biosynthesis
- Isopentenyldiphosphate + Farnesyldiphosphate -> trans,trans,cis-Geranylgeranyl diphosphate + PPi + H+ in the cytosol. Farnesyl Diphosphate:Isopentenyl Diphosphate Farnesyl Cistransferase (EC 2.5.1.-), no gene assigned.

4-aminophenol degradation
- H2O + H+ + p-Aminophenol <-> NH3 + Quinol in the cytosol. benzene-1,4-diol synthase (EC 3.5.4.-), no gene assigned.

poly(ribitol phosphate) wall teichoic acid biosynthesis I (B. subtilis)
- Undecaprenyl diphospho N-acetyl-glucosamine + UDP-N-acetyl-D-mannosamine <-> N-Acetyl-beta-D-mannosaminyl-1,4-N-acetyl-D- glucosaminyldiphosphoundecaprenol + UDP in the cytosol. Udp-N-Acetyl-D-Mannosamine:N-Acetyl-Beta-D-Glucosaminyldiphosphoundecaprenol Beta-1,4-N-Acetylmannosaminyltransferase (EC 2.4.1.187), no gene assigned.

iron reduction and absorption
- 2 Fe2+ [extracellular] <-> 2 Fe2+ [cytosol]. RXN-9458.ce, no gene assigned.

Bisphenol degradation
- H2O + 4-Hydroxyphenylacetate <-> Acetate + Quinol in the cytosol. aryl-ester hydrolase (EC 3.1.1.-, 3.1.1.2), no gene assigned.

capsaicin biosynthesis
- Isobutyryl-CoA + 9 NADPH + 8 H+ + 2 Malonyl-acyl-carrierprotein- <-> (E)-8-methyl-6-nonenoate + 5 H2O + 9 NADP + CoA + 2 ACP in the cytosol. rxn41088_c, no gene assigned.
- 3 H2O + H+ + Isobutyryl-CoA + 2 Malonyl-acyl-carrierprotein- <-> 4 O2 + CoA + 2 ACP + (E)-8-methyl-6-nonenoate in the cytosol. RXN-8926, no gene assigned.

nitrate reduction I (denitrification)
- Nitrate [extracellular] + Nitrite [extracellular] <-> Nitrite [cytosol] + Nitrate [cytosol]. nitrate transport in via nitrite antiport, no gene assigned.

L-lysine biosynthesis I
- Pyruvate + L-Aspartate4-semialdehyde -> Dihydrodipicolinate + 2 H2O + H+ in the cytosol. L-Aspartate-4-Semialdehyde Hydro-Lyase (Adding Pyruvate And Cyclizing) (EC 4.2.1.52), no gene assigned.

nitrite-dependent anaerobic methane oxidation
- 2 NO <-> N2 + O2 in the cytosol. R09996, no gene assigned.

nitrogen fixation II (flavodoxin)
- 6 Reduced-flavodoxins + H2O + ATP + 7 H+ + N2 <-> 6 Oxidized-flavodoxins + ADP + Phosphate + 2 NH3 in the cytosol. Reduced Flavodoxin:Dinitrogen Oxidoreductase (Atp-Hydrolysing) (EC 1.19.6.1), no gene assigned.

pyoverdine I biosynthesis
- L-2,4-Diaminobutyrate + 2 N5-formyl-N5-hydroxy-L-ornithine + 11 ATP + L-Glutamate + L-Lysine + L-Arginine + 2 L-Serine + L-Tyrosine + 2 L-Threonine <-> ferribactin + H2O + 11 PPi + 11 AMP + 22 H+ in the cytosol. rxn42091_c, no gene assigned.
- 2 N5-formyl-N5-hydroxy-L-ornithine + L-Glutamate + L-Lysine + L-Arginine + 2 L-Serine + L-Tyrosine + 2 L-Threonine + L-2,4-Diaminobutyrate <-> ferribactin + 12 H2O in the cytosol. RXN-11126, no gene assigned.

L-proline biosynthesis II (from arginine)
- H2O + 2 H+ + Citrulline <-> CO2 + NH3 + Ornithine in the cytosol. L-Citrulline N5-carbamoyldihydrolase (EC 3.5.1.20), no gene assigned.

archaetidylserine and archaetidylethanolamine biosynthesis
- (2S)-2,3-bis{[(3R,7R,11R)-3,7,11,15-tetramethylhexadecyl]oxy}propyl phosphate + 8 NAD(P)+ <-> 2,3-Bis-O-(geranylgeranyl)glycerol 1-phosphate + 8 H+ + 8 NADH-P-OR-NOP in the cytosol. rxn46348_c (EC 1.3.1.101), no gene assigned.
- 16 Oxidized-ferredoxins + (2S)-2,3-bis{[(3R,7R,11R)-3,7,11,15-tetramethylhexadecyl]oxy}propyl phosphate <-> 16 H+ + 2,3-Bis-O-(geranylgeranyl)glycerol 1-phosphate + 16 Reduced-ferredoxins in the cytosol. rxn45744_c, no gene assigned.

hydrogen production I
- NAD + 2 H2 + 2 Oxidized-ferredoxins <-> NADH + 3 H+ + 2 Reduced-ferredoxins in the cytosol. bifurcating [FeFe] hydrogenase (EC 1.12.1.4), no gene assigned.